A KEGG organism pathway
Organism: Blochmannia endosymbiont of Camponotus (Colobopsis) obliquus 757 (Prokaryotes > Bacteria > Enterobacteria > Blochmanniella)
Projected from a reference pathway through KEGG orthologs, so not all of it need apply to this organism.

[Reactions]
L-Tyrosine <=> 3-(4-Hydroxyphenyl)pyruvate. L-Tyrosine + 2-Oxoglutarate <=> 3-(4-Hydroxyphenyl)pyruvate + L-Glutamate (R00734, EC 2.6.1.1, 2.6.1.9). Catalysed by aspartate aminotransferase: aspC (BOBLI757_424); histidinol-phosphate aminotransferase: hisC (BOBLI757_469).

The pathway described above: Tyrosine metabolism - Blochmannia endosymbiont of Camponotus (Colobopsis) obliquus 757
KEGG pathway ben00350
Class: Metabolism > Amino acid metabolism
